Galactose metabolism - Mycoplasma putrefaciens Mput9231
KEGG pathway mput00052
Organism: Mycoplasma putrefaciens Mput9231 (Prokaryotes > Bacteria > Mycoplasmatota > Mycoplasma)
The steps and any description are KEGG's general ones. This genome's genes are matched to them by orthology.
Only part of this genome's gene assignments is listed here.
Class: Metabolism > Carbohydrate metabolism

[Reactions]
* D-Tagatose 6-phosphate <=> D-Tagatose 1,6-bisphosphate. D-Tagatose 6-phosphate + ATP <=> D-Tagatose 1,6-bisphosphate + ADP (R03236, EC 2.7.1.11). Catalysed by 6-phosphofructokinase 1: pfk (MPUT9231_1530).
* D-Tagatose 6-phosphate <=> D-Tagatose 1,6-bisphosphate. CTP + D-Tagatose 6-phosphate <=> CDP + D-Tagatose 1,6-bisphosphate (R03237, EC 2.7.1.11). Catalysed by 6-phosphofructokinase 1: pfk.
* D-Tagatose 6-phosphate <=> D-Tagatose 1,6-bisphosphate. UTP + D-Tagatose 6-phosphate <=> UDP + D-Tagatose 1,6-bisphosphate (R03238, EC 2.7.1.11). Catalysed by 6-phosphofructokinase 1: pfk.
* D-Tagatose 6-phosphate <=> D-Tagatose 1,6-bisphosphate. ITP + D-Tagatose 6-phosphate <=> IDP + D-Tagatose 1,6-bisphosphate (R03239, EC 2.7.1.11). Catalysed by 6-phosphofructokinase 1: pfk.
* D-Glucose 1-phosphate <=> alpha-D-Glucose 6-phosphate (R00959, EC 5.4.2.2). Catalysed by phosphoglucomutase: manB (MPUT9231_6200).
